265669.9 (emmamglass/PATHGENN): Glycine, serine and threonine metabolism
Organism: Listeria monocytogenes serotype 4b str. F2365
25 reactions and 34 genes.
The model file names no subsystems; reactions are grouped by the subsystem or pathway that their identifiers have in BiGG, VMH, KEGG or MetaCyc, so a group may be only a fragment of its pathway.
The model names genes by KEGG entries, such as obj:EIO64_02585. These are probably homologs, not this organism's own genes.

1. L-O-Phosphoserine phosphohydrolase, EC 3.1.3.3
   phosphoserine + H2O -> Phosphate + L-Serine  (cytosol)
   Genes: obj:EIO64_02585 or fpl:Ferp_0598 or paee:R70331_02005 or bsy:I653_06750

2. L-Serine Ammonia-Lyase, EC 4.2.1.13, 4.3.1.17, 4.3.1.19
   L-Serine -> NH3 + Pyruvate  (cytosol)
   Genes: lmf:LMOf2365_1840 or lmf:LMOf2365_2014 or lmn:LM5578_2015

3. Tryptophan Synthase, EC 4.2.1.20
   L-Serine + Indoleglycerol phosphate <-> H2O + L-Tryptophan + Glyceraldehyde3-phosphate  (cytosol)
   Genes: lmf:LMOf2365_1650 or lmf:LMOf2365_1649

4. L-Serine Hydro-Lyase (Adding Hydrogen Sulfide, L-Cysteine-Forming), EC 4.2.1.22
   H2S + L-Serine + H+ <-> L-Cysteine + H2O  (cytosol)
   Genes: pbf:CFX0092_A0187

5. CYSTATHIONINE-BETA-SYNTHASE-RXN, EC 4.2.1.22
   L-Serine + Homocysteine <-> (2R)-2-azaniumyl-4-{[(2R)-2-azaniumyl-2-carboxylatoethyl]sulfanyl}butanoate + H2O  (cytosol)
   Genes: pbf:CFX0092_A0187

6. 5,10-Methylenetetrahydrofolate:glycine hydroxymethyltransferase, EC 2.1.2.1
   L-Serine + Tetrahydrofolate <-> H2O + Glycine + 5-10-Methylenetetrahydrofolate  (cytosol)
   Genes: lmf:LMOf2365_2512 or rgl:CS053_14505

7. Rxn0-5234.M.Chlamyexp.L-Allo-Threonine, EC 4.1.2.48, 4.1.2.49, 4.1.2.5
   L-Allothreonine <-> Glycine + Acetaldehyde  (cytosol)
   Genes: lcp:LC55x_3629

8. Threonine Aldolase, EC 4.1.2.5
   L-Threonine <-> Glycine + Acetaldehyde  (cytosol)
   Genes: lcp:LC55x_3629

9. Glycine-Cleavage Complex (Lipoylprotein), Mitochondrial, EC 1.4.4.2
   Glycine + H+ + Lipoylprotein <-> CO2 + S-Aminomethyldihydrolipoylprotein  (cytosol)
   Genes: lmf:LMOf2365_1366 or lmog:BN389_13740

10. S-Aminomethyldihydrolipoylprotein:(6S)-Tetrahydrofolate Aminomethyltransferase (Ammonia-Forming), EC 2.1.2.10
   S-Aminomethyldihydrolipoylprotein + Tetrahydrofolate <-> NH3 + 5-10-Methylenetetrahydrofolate + Dihydrolipolprotein  (cytosol)
   Genes: lmf:LMOf2365_1365

11. dihydrolipoylprotein:NAD+ oxidoreductase, EC 1.8.1.4
   Dihydrolipolprotein + NAD <-> Lipoylprotein + NADH + H+  (cytosol)
   Genes: lmoe:BN418_1273 or lmf:LMOf2365_1388

12. Creatine amidinohydrolase, EC 3.5.3.3
   Creatine + H2O -> Urea + Sarcosine  (cytosol)
   Genes: sace:GIY23_15095 or mamo:A6B35_32655

13. Aspartate Kinase, EC 2.7.2.4
   ATP + L-Aspartate <-> ADP + 4-Phospho-L-aspartate  (cytosol)
   Genes: lmf:LMOf2365_1244 or lmf:LMOf2365_2345 or lmf:LMOf2365_1455

14. Aspartate-Semialdehyde Dehydrogenase, EC 1.2.1.11
   4-Phospho-L-aspartate + NADPH + H+ <-> L-Aspartate4-semialdehyde + NADP + Phosphate  (cytosol)
   Genes: lmf:LMOf2365_1456 or kci:CKCE_0405

15. Homoserine Dehydrogenase, EC 1.1.1.3
   L-Homoserine + NAD <-> NADH + H+ + L-Aspartate4-semialdehyde  (cytosol)
   Genes: lmf:LMOf2365_2520

16. Homoserine Dehydrogenase, EC 1.1.1.3
   NADP + L-Homoserine <-> NADPH + H+ + L-Aspartate4-semialdehyde  (cytosol)
   Genes: lmf:LMOf2365_2520

17. D-Glycerate Dehydrogenase, EC 1.1.1.26, 1.1.1.29, 1.1.1.81
   Glycerate + NAD <-> Hydroxypyruvate + NADH + H+  (cytosol)
   Genes: kge:TQ33_0084 or lmf:LMOf2365_0095

18. N2-acetyl-L-2,4-diaminobutanoate amidohydrolase, EC 3.5.1.-, 3.5.1.125
   (2S)-2-acetamido-4-aminobutanoate + H2O <-> L-2,4-Diaminobutyrate + Acetate  (cytosol)
   Genes: daa:AKL17_0185

19. Phosphoglycerate Dehydrogenase, EC 1.1.1.95
   NAD + 3-Phosphoglycerate <-> 3-Phosphonooxypyruvate + NADH + H+  (cytosol)
   Genes: lmc:Lm4b_02797

20. 3Php Transaminase, EC 2.6.1.52
   2-Oxoglutarate + phosphoserine <-> L-Glutamate + 3-Phosphonooxypyruvate  (cytosol)
   Genes: lmf:LMOf2365_2816

21. Betaine-Aldehyde Dehydrogenase, EC 1.2.1.8
   Betaine aldehyde + H2O + NAD <-> BET + NADH + 2 H+  (cytosol)
   Genes: apra:G3A50_06285

22. P-Cumic Alcohol:Nadp+ Oxidoreductase, EC 1.2.1.8
   H2O + NADP + Betaine aldehyde <-> NADPH + 2 H+ + BET  (cytosol)
   Genes: apra:G3A50_06285

23. ATP:L-homoserine O-phosphotransferase, EC 2.7.1.39
   ATP + L-Homoserine -> O-Phospho-L-homoserine + ADP + H+  (cytosol)
   Genes: lmf:LMOf2365_2518

24. O-Phospho-L-homoserine phospho-lyase (adding water), EC 4.2.3.1, 4.2.99.2
   H2O + O-Phospho-L-homoserine -> Phosphate + L-Threonine  (cytosol)
   Genes: lmf:LMOf2365_2519

25. L-serine dehydratase, EC 4.3.1.19
   L-Threonine -> NH3 + 2-Oxobutyrate  (cytosol)
   Genes: lmf:LMOf2365_2014

Genes: lmf:LMOf2365_1840, lmf:LMOf2365_2014, lmn:LM5578_2015, lmf:LMOf2365_1456, kci:CKCE_0405, obj:EIO64_02585, fpl:Ferp_0598, paee:R70331_02005, bsy:I653_06750, lmf:LMOf2365_1650, lmf:LMOf2365_1649, sace:GIY23_15095, mamo:A6B35_32655, lcp:LC55x_3629, lmf:LMOf2365_1244, lmf:LMOf2365_2345, lmf:LMOf2365_1455, lmoe:BN418_1273, lmf:LMOf2365_1388, kge:TQ33_0084, lmf:LMOf2365_0095, daa:AKL17_0185, lmf:LMOf2365_2520, lmc:Lm4b_02797, lmf:LMOf2365_1365, pbf:CFX0092_A0187, apra:G3A50_06285, lmf:LMOf2365_2518, lmf:LMOf2365_2816, lmf:LMOf2365_1366, lmog:BN389_13740, lmf:LMOf2365_2512, rgl:CS053_14505, lmf:LMOf2365_2519